A KEGG organism pathway
Organism: Edwardsiella sp. EA181011 (Prokaryotes > Bacteria > Enterobacteria > Edwardsiella)
The steps and any description are KEGG's general ones. This genome's genes are matched to them by orthology.
Only part of this genome's gene assignments is listed here.

[Reaction sequence 1]
Step 1: Nitrate => Nitrite. Nitrite + Acceptor + H2O <=> Nitrate + Reduced acceptor (R00798, EC 1.7.99.-). Catalysed by nitrate reductase / nitrite oxidoreductase, alpha subunit: narZ (QY76_01605); nitrate reductase / nitrite oxidoreductase, beta subunit: narH (QY76_01610); nitrate reductase gamma subunit: QY76_01620; nitrate reductase (cytochrome): QY76_14680; nitrate reductase (cytochrome), electron transfer subunit: napB (QY76_14665). Alternatively: Nitrate + Hydroquinone <=> Nitrite + Quinone + H2O (R09497, EC 1.7.5.1). Catalysed by nitrate reductase / nitrite oxidoreductase, alpha subunit: narZ; nitrate reductase / nitrite oxidoreductase, beta subunit: narH; nitrate reductase gamma subunit: QY76_01620. Alternatively: 2 Ferrocytochrome + Nitrate <=> 2 Ferricytochrome + Nitrite + H2O (R03071, EC 1.9.6.1). Catalysed by nitrate reductase (cytochrome): QY76_14680.
Step 2: Nitrite => Ammonia. Ammonia + 2 H2O + 6 Ferricytochrome c <=> Nitrite + 6 Ferrocytochrome c + 6 H+ (R05712, EC 1.7.2.2). Catalysed by nitrite reductase (cytochrome c-552): nrfA (QY76_06370).

This pathway is Nitrogen cycle - Edwardsiella sp. EA181011.
KEGG pathway edw01310
Class: Pathway map
